One subsystem of GCA_000165735.1 (dienerlab/2026_strain_course), a genome-scale metabolic model of an organism or community that the file does not name: 5 reactions and 1 gene.

1. trans-4-Hydroxy-L-proline:NAD+ 5-oxidoreductase, EC 1.5.1.2
   NAD + trans-4-Hydroxy-L-proline -> 2 H+ + NADH + 3-Hydroxy-L-1-pyrroline-5-carboxylate  (cytosol)
   Genes: GL538186_1_91

2. trans-4-Hydroxy-L-proline:NADP+ 5-oxidoreductase, EC 1.5.1.2
   NADP + trans-4-Hydroxy-L-proline -> 2 H+ + NADPH + 3-Hydroxy-L-1-pyrroline-5-carboxylate  (cytosol)
   Genes: GL538186_1_91

3. L-Proline:NAD+ 5-oxidoreductase, EC 1.5.1.2
   2 H+ + NADH + 1-Pyrroline-5-carboxylate -> NAD + L-Proline  (cytosol)
   Genes: GL538186_1_91

4. proline oxidase, EC 1.5.1.2
   L-Proline + Ubiquinone-8 -> H+ + 1-Pyrroline-5-carboxylate + Ubiquinol-8  (cytosol)
   Genes: GL538186_1_91

5. L-Proline:NADP+ 5-oxidoreductase, EC 1.5.1.2
   2 H+ + NADPH + 1-Pyrroline-5-carboxylate -> NADP + L-Proline  (cytosol)
   Genes: GL538186_1_91

Subsystem: L-proline biosynthesis I